Nitrogen metabolism in Klebsiella pneumoniae 540 1460
Subsystem of AGORA2 Klebsiella pneumoniae 540 1460, a genome-scale metabolic model of Klebsiella pneumoniae 540 1460, version 2.01. It holds 5 reactions and 4 genes.
Reactions are grouped by the subsystem they have in other AGORA2 strains.

- Water + Nicotinamide adenine dinucleotide + Ammonium <=> 2 proton + Hydroxylamine + Nicotinamide adenine dinucleotide - reduced in the cytoplasm. NADH:hydroxylamine oxidoreductase, encoded by WP_002896412.1 or J053_RS05585.
- Nicotinamide adenine dinucleotide - reduced + 2 Nitric oxide + 2 O2 => proton + Nicotinamide adenine dinucleotide + 2 Nitrate in the cytoplasm. nitric oxide dioxygenase (EC 1.14.12.17), encoded by 1304923.3.2411_88.peg.
- proton + Nicotinamide adenine dinucleotide - reduced + Nitrate => Water + Nicotinamide adenine dinucleotide + Nitrite in the cytoplasm. nitrate reductase NADH (EC 1.7.1.1), encoded by 1304923.3.2771_34.peg.
- proton + Nicotinamide adenine dinucleotide phosphate - reduced + Nitrate => Water + Nicotinamide adenine dinucleotide phosphate + Nitrite in the cytoplasm. nitrate reductase NADPH (EC 1.7.1.3), encoded by 1304923.3.2771_34.peg.
- Nicotinamide adenine dinucleotide phosphate - reduced + 2 Nitric oxide + 2 O2 => proton + Nicotinamide adenine dinucleotide phosphate + 2 Nitrate in the cytoplasm. nitric oxide dioxygenase (EC 1.14.12.17), encoded by 1304923.3.2411_88.peg.